Path2Models BMID000000141449: Fluorobenzoate degradation
Organism: Thioalkalivibrio sp. (strain HL-EbGR7)
2 reactions and 1 gene.
The model assigns no subsystems; reactions are grouped by the KEGG pathway of their KEGG reaction, so a group may be only a fragment of its pathway. Arrows are two-way because the pipeline did not curate directions.

- H2O + 4-Fluoromuconolactone ⇌ 2 H(+) + maleylacetate + fluoride in the intracellular. 4-fluoromuconolactone lactonohydrolase (EC 3.1.1.45), encoded by Tgr7_0666.
- H2O + 5-Fluoromuconolactone ⇌ 2 H(+) + maleylacetate + fluoride in the intracellular. 5-fluoromuconolactone lactonohydrolase (EC 3.1.1.45), encoded by Tgr7_0666.